One subsystem of SGB_006 (petemeng/metagenomics-best-practices), a genome-scale metabolic model of an organism or community that the file does not name: 3 reactions and 7 genes.

1. 3-oxoadipate:NAD+ oxidoreductase, EC 1.3.1.32
   H+ + NADH + Maleylacetate → NAD + 3-Oxoadipate  (cytosol)
   Genes: SGB_006__k141_14579_1 or SGB_006__k141_18916_3 or SGB_006__k141_37182_3 or SGB_006__k141_39141_5 or SGB_006__k141_42288_2 or SGB_006__k141_51712_1 or SGB_006__k141_51712_3

2. 3-oxoadipate:NADP+ oxidoreductase, EC 1.3.1.32
   H+ + NADPH + Maleylacetate → NADP + 3-Oxoadipate  (cytosol)
   Genes: SGB_006__k141_14579_1 or SGB_006__k141_18916_3 or SGB_006__k141_37182_3 or SGB_006__k141_39141_5 or SGB_006__k141_42288_2 or SGB_006__k141_51712_1 or SGB_006__k141_51712_3

3. maleylacetate reductase, EC 1.3.1.32
   H+ + NADH + 5-Methylmaleylacetate → NAD + 2-Methyl-3-oxoadipate  (cytosol)
   Genes: SGB_006__k141_14579_1 or SGB_006__k141_18916_3 or SGB_006__k141_37182_3 or SGB_006__k141_39141_5 or SGB_006__k141_42288_2 or SGB_006__k141_51712_1 or SGB_006__k141_51712_3

Subsystem: pentachlorophenol degradation